One subsystem of iECs_1301 (pascalaldo/bigg_models_data), a genome-scale metabolic model of an organism or community that the file does not name: 12 reactions and 12 genes.

1. glucose 6-phosphate dehydrogenase, EC 1.1.1.363, 1.1.1.49
   D-Glucose 6-phosphate + NADP+ ⇌ H+ + 6-phospho-D-glucono-1,5-lactone + NADPH  (cytosol)
   Genes: ECs2562

2. 6-phosphogluconolactonase, EC 3.1.1.31
   6-phospho-D-glucono-1,5-lactone + H2O → H+ + 6-Phospho-D-gluconate  (cytosol)
   Genes: ECs0795

3. 6-phosphogluconate dehydratase, EC 4.2.1.12
   6-Phospho-D-gluconate → 2-Dehydro-3-deoxy-D-gluconate 6-phosphate + H2O  (cytosol)
   Genes: ECs2561

4. 2-dehydro-3-deoxy-phosphogluconate aldolase, EC 4.1.2.14, 4.1.2.55
   2-Dehydro-3-deoxy-D-gluconate 6-phosphate → Glyceraldehyde 3-phosphate + Pyruvate  (cytosol)
   Genes: ECs2560

5. transaldolase, EC 2.2.1.2
   Glyceraldehyde 3-phosphate + Sedoheptulose 7-phosphate ⇌ D-Erythrose 4-phosphate + D-Fructose 6-phosphate  (cytosol)
   Genes: ECs3326 or ECs0008

6. Sedoheptulose 1,7-bisphosphate D-glyceraldehyde-3-phosphate-lyase, EC 4.1.2, 4.1.2.13
   Sedoheptulose 1,7-bisphosphate ⇌ D-Erythrose 4-phosphate + Dihydroxyacetone phosphate  (cytosol)
   Genes: ECs3796

7. transketolase, EC 2.2.1.1
   D-Erythrose 4-phosphate + D-Xylulose 5-phosphate ⇌ Glyceraldehyde 3-phosphate + D-Fructose 6-phosphate  (cytosol)
   Genes: ECs3327

8. transketolase, EC 2.2.1.1
   D-Xylulose 5-phosphate + alpha-D-Ribose 5-phosphate ⇌ Glyceraldehyde 3-phosphate + Sedoheptulose 7-phosphate  (cytosol)
   Genes: ECs3327

9. phosphofructokinase (s7p), EC 2.7.1, 2.7.1.11
   Sedoheptulose 7-phosphate + ATP → H+ + ADP + Sedoheptulose 1,7-bisphosphate  (cytosol)
   Genes: ECs4841

10. phosphogluconate dehydrogenase, EC 1.1.1.351, 1.1.1.44
   NADP+ + 6-Phospho-D-gluconate → D-Ribulose 5-phosphate + CO2 + NADPH  (cytosol)
   Genes: ECs2830

11. ribulose 5-phosphate 3-epimerase, EC 5.1.3.1
   D-Ribulose 5-phosphate ⇌ D-Xylulose 5-phosphate  (cytosol)
   Genes: ECs4228

12. ribose-5-phosphate isomerase, EC 5.3.1.6
   alpha-D-Ribose 5-phosphate ⇌ D-Ribulose 5-phosphate  (cytosol)
   Genes: ECs3785

Subsystem: Pentose Phosphate Pathway